One subsystem of AC (cumbof/muODE), a genome-scale metabolic model of an organism or community that the file does not name: 4 reactions and 1 gene.

1. Glycochenodeoxycholate amidohydrolase, EC 3.5.1.24
   H2O + Glycochenodeoxycholate -> Glycine + Chenodiol  (extracellular space)
   Genes: CP102254_1_2085

2. Glycodeoxycholate amidohydrolase, EC 3.5.1.24
   H2O + Glycodeoxycholate <-> Glycine + Deoxycholate  (cytosol)
   Genes: CP102254_1_2085

3. Taurodeoxycholate amidohydrolase, EC 3.5.1.24
   H2O + Taurodeoxycholate <-> Taurine + Deoxycholate  (cytosol)

4. Glycocholate amidohydrolase, EC 3.5.1.24
   H2O + Glycocholate -> Glycine + Cholate  (extracellular space)
   Genes: CP102254_1_2085

Subsystem: bile acids deconjugation